Terpenoid backbone biosynthesis in Lactobacillus acetotolerans DSM 20749 = JCM 3825
Subsystem of Lactobacillus acetotolerans DSM 20749 = JCM 3825 (Tjmoutinho/Lactobacillus), a genome-scale metabolic model of Lactobacillus acetotolerans DSM 20749 = JCM 3825. It holds 9 reactions and 13 genes.
The model file names no subsystems; reactions are grouped by the subsystem or pathway that their identifiers have in BiGG, VMH, KEGG or MetaCyc, so a group may be only a fragment of its pathway.

1. ATP:(R)-mevalonate 5-phosphotransferase (rxn01607_c), EC 2.7.1.36
   ATP + Mevalonic acid <-> ADP + H+ + 5-phosphomevalonate  (cytosol)
   Genes: 1423714_._3_._peg_._367

2. ATP:(R)-5-phosphomevalonate phosphotransferase (rxn02322_c), EC 2.7.4.2
   ATP + H+ + 5-phosphomevalonate <-> ADP + 5-diphosphomevalonate  (cytosol)
   Genes: 1423714_._3_._peg_._359 or 1423714_._3_._peg_._360 or 1423714_._3_._peg_._361

3. ATP:(R)-5-diphosphomevalonate carboxy-lyase (adding ATP; isopentenyl-diphosphate-forming) (rxn00829_c), EC 4.1.1.33
   ATP + 5-diphosphomevalonate -> ADP + Phosphate + CO2 + Isopentenyldiphosphate  (cytosol)
   Genes: 1423714_._3_._peg_._362 or 1423714_._3_._peg_._363 or 1423714_._3_._peg_._364

4. Isopentenyl-diphosphate delta3-delta2-isomerase (rxn00830_c), EC 5.3.3.2
   Isopentenyldiphosphate <-> DMAPP  (cytosol)
   Genes: 1423714_._3_._peg_._358

5. Dimethylallyl-diphosphate:isopentenyl-diphosphate (rxn01213_c), EC 2.5.1.1
   Isopentenyldiphosphate + DMAPP -> PPi + H+ + Geranyldiphosphate  (cytosol)
   Genes: 1423714_._3_._peg_._530 or 1423714_._3_._peg_._531

6. Geranyl-diphosphate:isopentenyl-diphosphate geranyltrans-transferase (rxn01466_c), EC 2.5.1.10
   Isopentenyldiphosphate + Geranyldiphosphate -> PPi + H+ + Farnesyldiphosphate  (cytosol)
   Genes: (1423714_._3_._peg_._530 or 1423714_._3_._peg_._531) or (1423714_._3_._peg_._530 or 1423714_._3_._peg_._531)

7. Undecaprenyl diphosphate synthase (rxn09345_c), EC 2.5.1.31
   8 Isopentenyldiphosphate + Farnesyldiphosphate <-> 8 PPi + 8 H+ + Bactoprenyl diphosphate  (cytosol)
   Genes: 1423714_._3_._peg_._1118 or 1423714_._3_._peg_._1119

8. (2E,6E)-farnesyl-diphosphate:isopentenyl-diphosphate farnesyltranstransferase (adding 3 isopentenyl units) (rxn13477_c), EC 2.5.1.83
   3 Isopentenyldiphosphate + Farnesyldiphosphate -> 3 PPi + 3 H+ + all-trans-Hexaprenyl diphosphate  (cytosol)

9. (R)-Mevalonate:NAD+ oxidoreductase (CoA-acetylating) (rxn01500_c), EC 1.1.1.88
   2 NAD + CoA + Mevalonic acid <-> 2 NADH + 2 H+ + HMG-CoA  (cytosol)
   Genes: 1423714_._3_._peg_._1469

Genes: 1423714_._3_._peg_._358, 1423714_._3_._peg_._362, 1423714_._3_._peg_._363, 1423714_._3_._peg_._364, 1423714_._3_._peg_._367, 1423714_._3_._peg_._1469, 1423714_._3_._peg_._530, 1423714_._3_._peg_._531, 1423714_._3_._peg_._359, 1423714_._3_._peg_._360, 1423714_._3_._peg_._361, 1423714_._3_._peg_._1118, 1423714_._3_._peg_._1119